Enterobacter_3 (cgj-tang/MAMBO_MCMC_run): Ascorbate and aldarate metabolism
Organism: Enterobacter sp. 638
8 reactions and 8 genes.
The model file names no subsystems; reactions are grouped by the subsystem or pathway that their identifiers have in BiGG, VMH, KEGG or MetaCyc, so a group may be only a fragment of its pathway.

1. galactarate hydro lyase 5 dehydro 4 deoxy D glucarate forming (rxn03887_c0), EC 4.2.1.42
   D-Mucic acid → H2O + 5-Dehydro-4-deoxy-D-glucarate  (cytosol_0)
   Genes: (fig|399742.10.peg.3729) or ((fig|399742.10.peg.2801) or (fig|399742.10.peg.2798))

2. 5-Dehydro-4-deoxy-D-glucarate tartronate-semialdehyde-lyase (rxn01990_c0), EC 4.1.2.20
   5-Dehydro-4-deoxy-D-glucarate ⇌ Pyruvate + Tartronate semialdehyde  (cytosol_0)
   Genes: fig|399742.10.peg.3727

3. rxn02346 (rxn02346_c0), EC 4.1.2.20
   Pyruvate + Tartronate semialdehyde ⇌ 2-Dehydro-3-deoxy-D-glucarate  (cytosol_0)
   Genes: fig|399742.10.peg.3727

4. rxn07488 (rxn07488_c0), EC 5.1.3.-
   GDP-L-gulose ⇌ GDP-L-galactose  (cytosol_0)
   Genes: fig|399742.10.peg.2788

5. rxn07493 (rxn07493_c0), EC 2.7.7.-, 2.7.7.69
   Phosphate + H+ + GDP-L-galactose ⇌ GDP + L-Galactose 1-phosphate  (cytosol_0)
   Genes: fig|399742.10.peg.3619

6. D-glucarate hydro-lyase (rxn07845_c0), EC 4.2.1.40
   D-Glucarate → H2O + 2-Dehydro-3-deoxy-D-glucarate  (cytosol_0)
   Genes: fig|399742.10.peg.3399

7. D-Glucarate hydro-lyase (rxn01989_c0), EC 4.2.1.40
   D-Glucarate → H2O + 5-Dehydro-4-deoxy-D-glucarate  (cytosol_0)
   Genes: fig|399742.10.peg.3399

8. 2-Dehydro-3-deoxy-L-arabinonate hydro-lyase (rxn01633_c0), EC 4.2.1.141, 4.2.1.43
   2-Dehydro-3-deoxy-L-pentonate → H2O + 2,5-Dioxopentanoate  (cytosol_0)
   Genes: fig|399742.10.peg.2814

Genes: fig|399742.10.peg.3729, fig|399742.10.peg.2801, fig|399742.10.peg.2798, fig|399742.10.peg.2788, fig|399742.10.peg.3399, fig|399742.10.peg.3727, fig|399742.10.peg.3619, fig|399742.10.peg.2814